# Biosynthesis of secondary metabolites - Aeromonas rivipollensis (part 1 of 3)
KEGG pathway arv01110
Organism: Aeromonas rivipollensis (Prokaryotes > Bacteria > other Gammaproteobacteria > Aeromonas)
Genes are placed on KEGG's reference pathway by orthology. The organism may not use every step.
Class: Pathway map

Heme biosynthesis, plants and bacteria, glutamate => heme (module M00121, complete in this genome)
1. L-Glutamate <=> L-Glutamyl-tRNA(Glu). tRNA(Glu) + L-Glutamate + ATP <=> L-Glutamyl-tRNA(Glu) + Diphosphate + AMP (R05578, EC 6.1.1.17). Catalysed by glutamyl-tRNA synthetase: C7N77_20445.
2. L-Glutamyl-tRNA(Glu) <=> (S)-4-Amino-5-oxopentanoate. L-Glutamyl-tRNA(Glu) + NADPH + H+ <=> (S)-4-Amino-5-oxopentanoate + tRNA(Glu) + NADP+ (R04109, EC 1.2.1.70). Catalysed by glutamyl-tRNA reductase: C7N77_19130.
3. (S)-4-Amino-5-oxopentanoate <=> 5-Aminolevulinate. 5-Aminolevulinate <=> (S)-4-Amino-5-oxopentanoate (R02272, EC 5.4.3.8). Catalysed by glutamate-1-semialdehyde 2,1-aminomutase: hemL (C7N77_07860), C7N77_17145.
4. 5-Aminolevulinate <=> Porphobilinogen. 2 5-Aminolevulinate <=> Porphobilinogen + 2 H2O (R00036, EC 4.2.1.24). Catalysed by porphobilinogen synthase: C7N77_04400.
5. Porphobilinogen <=> Hydroxymethylbilane. 4 Porphobilinogen + H2O <=> Hydroxymethylbilane + 4 Ammonia (R00084, EC 2.5.1.61). Catalysed by hydroxymethylbilane synthase: C7N77_02285.
6. Hydroxymethylbilane <=> Uroporphyrinogen III. Hydroxymethylbilane <=> Uroporphyrinogen III + H2O (R03165, EC 4.2.1.75). Catalysed by uroporphyrinogen-III synthase: C7N77_02290.
7. Uroporphyrinogen III <=> Coproporphyrinogen III. Uroporphyrinogen III <=> Coproporphyrinogen III + 4 CO2 (R03197, EC 4.1.1.37). Catalysed by uroporphyrinogen decarboxylase: C7N77_07325.
8. Coproporphyrinogen III <=> Protoporphyrinogen IX. Coproporphyrinogen III + Oxygen <=> Protoporphyrinogen IX + 2 CO2 + 2 H2O (R03220, EC 1.3.3.3). Catalysed by coproporphyrinogen III oxidase: C7N77_03240. Alternatively: Coproporphyrinogen III + 2 S-Adenosyl-L-methionine <=> Protoporphyrinogen IX + 2 CO2 + 2 L-Methionine + 2 5'-Deoxyadenosine (R06895, EC 1.3.98.3). Catalysed by oxygen-independent coproporphyrinogen III oxidase: hemN (C7N77_03210).
9. Protoporphyrinogen IX <=> Protoporphyrin. Protoporphyrinogen IX + 3 Quinone <=> Protoporphyrin + 3 Hydroquinone (R09489, EC 1.3.5.3). Catalysed by menaquinone-dependent protoporphyrinogen oxidase: C7N77_04695.
10. Protoporphyrin <=> Heme. Protoporphyrin + Fe2+ <=> Heme + 2 H+ (R00310, EC 4.98.1.1). Catalysed by protoporphyrin/coproporphyrin ferrochelatase: C7N77_16150.

Valine/isoleucine biosynthesis, pyruvate => valine / 2-oxobutanoate => isoleucine (module M00019, complete in this genome)
1. Pyruvate <=> (S)-2-Acetolactate. (S)-2-Acetolactate + CO2 <=> 2 Pyruvate (R00226, EC 2.2.1.6). Catalysed by acetolactate synthase I/II/III large subunit: C7N77_04925, C7N77_07990; acetolactate synthase I/III small subunit: C7N77_08000; acetolactate synthase II small subunit: C7N77_04930.
2. (S)-2-Acetolactate <=> 3-Hydroxy-3-methyl-2-oxobutanoic acid (R05071, EC 1.1.1.86). Catalysed by ketol-acid reductoisomerase: C7N77_04735.
3. 3-Hydroxy-3-methyl-2-oxobutanoic acid <=> (R)-2,3-Dihydroxy-3-methylbutanoate. (R)-2,3-Dihydroxy-3-methylbutanoate + NADP+ <=> 3-Hydroxy-3-methyl-2-oxobutanoic acid + NADPH + H+ (R04440, EC 1.1.1.86). Catalysed by ketol-acid reductoisomerase: C7N77_04735.
- Alternative to steps 2-3: (S)-2-Acetolactate => (R)-2,3-Dihydroxy-3-methylbutanoate. (R)-2,3-Dihydroxy-3-methylbutanoate + NADP+ <=> (S)-2-Acetolactate + NADPH + H+ (R04439, EC 1.1.1.86). Catalysed by ketol-acid reductoisomerase: C7N77_04735.
4. (R)-2,3-Dihydroxy-3-methylbutanoate <=> 3-Methyl-2-oxobutanoic acid. (R)-2,3-Dihydroxy-3-methylbutanoate <=> 3-Methyl-2-oxobutanoic acid + H2O (R04441, EC 4.2.1.9). Catalysed by dihydroxy-acid dehydratase: C7N77_04940.
5. 3-Methyl-2-oxobutanoic acid <=> L-Valine. L-Valine + 2-Oxoglutarate <=> 3-Methyl-2-oxobutanoic acid + L-Glutamate (R01214, EC 2.6.1.42). Catalysed by branched-chain amino acid aminotransferase: C7N77_04935.
6. New starting compound: 2-Oxobutanoate <=> (S)-2-Aceto-2-hydroxybutanoate. Pyruvate + 2-Oxobutanoate <=> (S)-2-Aceto-2-hydroxybutanoate + CO2 (R08648, EC 2.2.1.6). Catalysed by acetolactate synthase I/II/III large subunit: C7N77_04925, C7N77_07990; acetolactate synthase I/III small subunit: C7N77_08000; acetolactate synthase II small subunit: C7N77_04930.
7. (S)-2-Aceto-2-hydroxybutanoate <=> (R)-3-Hydroxy-3-methyl-2-oxopentanoate (R05069, EC 1.1.1.86). Catalysed by ketol-acid reductoisomerase: C7N77_04735.
8. (R)-3-Hydroxy-3-methyl-2-oxopentanoate <=> (R)-2,3-Dihydroxy-3-methylpentanoate. (R)-2,3-Dihydroxy-3-methylpentanoate + NADP+ <=> (R)-3-Hydroxy-3-methyl-2-oxopentanoate + NADPH + H+ (R05068, EC 1.1.1.86). Catalysed by ketol-acid reductoisomerase: C7N77_04735.
9. (R)-2,3-Dihydroxy-3-methylpentanoate <=> (S)-3-Methyl-2-oxopentanoic acid. (R)-2,3-Dihydroxy-3-methylpentanoate <=> (S)-3-Methyl-2-oxopentanoic acid + H2O (R05070, EC 4.2.1.9). Catalysed by dihydroxy-acid dehydratase: C7N77_04940.
10. (S)-3-Methyl-2-oxopentanoic acid <=> L-Isoleucine. L-Isoleucine + 2-Oxoglutarate <=> (S)-3-Methyl-2-oxopentanoic acid + L-Glutamate (R02199, EC 2.6.1.42). Catalysed by branched-chain amino acid aminotransferase: C7N77_04935.

Histidine biosynthesis, PRPP => histidine (module M00026, complete in this genome)
1. 5-Phospho-alpha-D-ribose 1-diphosphate <=> 1-(5-Phospho-D-ribosyl)-ATP. 1-(5-Phospho-D-ribosyl)-ATP + Diphosphate <=> ATP + 5-Phospho-alpha-D-ribose 1-diphosphate (R01071, EC 2.4.2.17). Catalysed by ATP phosphoribosyltransferase: C7N77_14500.
2. 1-(5-Phospho-D-ribosyl)-ATP <=> Phosphoribosyl-AMP. 1-(5-Phospho-D-ribosyl)-ATP + H2O <=> Phosphoribosyl-AMP + Diphosphate (R04035, EC 3.6.1.31). Catalysed by phosphoribosyl-AMP cyclohydrolase / phosphoribosyl-ATP pyrophosphohydrolase: C7N77_14550.
3. Phosphoribosyl-AMP <=> 5-(5-Phospho-D-ribosylaminoformimino)-1-(5-phosphoribosyl)-imidazole-4-carboxamide. Phosphoribosyl-AMP + H2O <=> 5-(5-Phospho-D-ribosylaminoformimino)-1-(5-phosphoribosyl)-imidazole-4-carboxamide (R04037, EC 3.5.4.19). Catalysed by phosphoribosyl-AMP cyclohydrolase / phosphoribosyl-ATP pyrophosphohydrolase: C7N77_14550.
4. 5-(5-Phospho-D-ribosylaminoformimino)-1-(5-phosphoribosyl)-imidazole-4-carboxamide <=> N-(5'-Phospho-D-1'-ribulosylformimino)-5-amino-1-(5''-phospho-D-ribosyl)-4-imidazolecarboxamide (R04640, EC 5.3.1.16). Catalysed by phosphoribosylformimino-5-aminoimidazole carboxamide ribotide isomerase: hisA (C7N77_14525).
5. N-(5'-Phospho-D-1'-ribulosylformimino)-5-amino-1-(5''-phospho-D-ribosyl)-4-imidazolecarboxamide <=> D-erythro-1-(Imidazol-4-yl)glycerol 3-phosphate. N-(5'-Phospho-D-1'-ribulosylformimino)-5-amino-1-(5''-phospho-D-ribosyl)-4-imidazolecarboxamide + L-Glutamine <=> D-erythro-1-(Imidazol-4-yl)glycerol 3-phosphate + 1-(5'-Phosphoribosyl)-5-amino-4-imidazolecarboxamide + L-Glutamate (R04558, EC 4.3.2.10). Catalysed by imidazole glycerol-phosphate synthase subunit HisF: hisF (C7N77_14545); imidazole glycerol-phosphate synthase subunit HisH: hisH (C7N77_14520).
6. D-erythro-1-(Imidazol-4-yl)glycerol 3-phosphate <=> 3-(Imidazol-4-yl)-2-oxopropyl phosphate. D-erythro-1-(Imidazol-4-yl)glycerol 3-phosphate <=> 3-(Imidazol-4-yl)-2-oxopropyl phosphate + H2O (R03457, EC 4.2.1.19). Catalysed by imidazoleglycerol-phosphate dehydratase / histidinol-phosphatase: C7N77_14515.
7. 3-(Imidazol-4-yl)-2-oxopropyl phosphate <=> L-Histidinol phosphate. L-Histidinol phosphate + 2-Oxoglutarate <=> 3-(Imidazol-4-yl)-2-oxopropyl phosphate + L-Glutamate (R03243, EC 2.6.1.9). Catalysed by histidinol-phosphate aminotransferase: C7N77_14510.
8. L-Histidinol phosphate <=> L-Histidinol. L-Histidinol phosphate + H2O <=> L-Histidinol + Orthophosphate (R03013, EC 3.1.3.15). Catalysed by imidazoleglycerol-phosphate dehydratase / histidinol-phosphatase: C7N77_14515.
9. L-Histidinol <=> L-Histidinal. L-Histidinol + NAD+ <=> L-Histidinal + NADH + H+ (R03012, EC 1.1.1.23). Catalysed by histidinol dehydrogenase: hisD (C7N77_14505).
10. L-Histidinal <=> L-Histidine. L-Histidinal + H2O + NAD+ <=> L-Histidine + NADH + H+ (R01163, EC 1.1.1.23). Catalysed by histidinol dehydrogenase: hisD.

Riboflavin biosynthesis, plants and bacteria, GTP => riboflavin/FMN/FAD (module M00125, complete in this genome)
1. GTP <=> 2,5-Diamino-6-(5-phospho-D-ribosylamino)pyrimidin-4(3H)-one. GTP + 4 H2O <=> Formate + 2,5-Diamino-6-(5-phospho-D-ribosylamino)pyrimidin-4(3H)-one + 2 Orthophosphate (R00425, EC 3.5.4.25). Catalysed by GTP cyclohydrolase II: ribA (C7N77_12960); 3,4-dihydroxy 2-butanone 4-phosphate synthase / GTP cyclohydrolase II: ribB (C7N77_19960).
2. 2,5-Diamino-6-(5-phospho-D-ribosylamino)pyrimidin-4(3H)-one <=> 5-Amino-6-(5'-phosphoribosylamino)uracil. 2,5-Diamino-6-(5-phospho-D-ribosylamino)pyrimidin-4(3H)-one + H2O <=> 5-Amino-6-(5'-phosphoribosylamino)uracil + Ammonia (R03459, EC 3.5.4.26). Catalysed by diaminohydroxyphosphoribosylaminopyrimidine deaminase / 5-amino-6-(5-phosphoribosylamino)uracil reductase: C7N77_19970.
3. 5-Amino-6-(5'-phosphoribosylamino)uracil <=> 5-Amino-6-(5'-phospho-D-ribitylamino)uracil. 5-Amino-6-(5'-phospho-D-ribitylamino)uracil + NADP+ <=> 5-Amino-6-(5'-phosphoribosylamino)uracil + NADPH + H+ (R03458, EC 1.1.1.193). Catalysed by diaminohydroxyphosphoribosylaminopyrimidine deaminase / 5-amino-6-(5-phosphoribosylamino)uracil reductase: C7N77_19970.
4. 5-Amino-6-(5'-phospho-D-ribitylamino)uracil <=> 5-Amino-6-(1-D-ribitylamino)uracil. 5-Amino-6-(5'-phospho-D-ribitylamino)uracil + H2O <=> 5-Amino-6-(1-D-ribitylamino)uracil + Orthophosphate (R07280, EC 3.1.3.104). Catalysed by FMN hydrolase / 5-amino-6-(5-phospho-D-ribitylamino)uracil phosphatase: C7N77_02240.
5. New starting compound: D-Ribulose 5-phosphate <=> L-3,4-Dihydroxybutan-2-one 4-phosphate. D-Ribulose 5-phosphate <=> L-3,4-Dihydroxybutan-2-one 4-phosphate + Formate (R07281, EC 4.1.99.12). Catalysed by 3,4-dihydroxy 2-butanone 4-phosphate synthase: ribB (C7N77_09885); 3,4-dihydroxy 2-butanone 4-phosphate synthase / GTP cyclohydrolase II: ribB.
6. 5-Amino-6-(1-D-ribitylamino)uracil + L-3,4-Dihydroxybutan-2-one 4-phosphate <=> 6,7-Dimethyl-8-(D-ribityl)lumazine. 5-Amino-6-(1-D-ribitylamino)uracil + L-3,4-Dihydroxybutan-2-one 4-phosphate <=> 6,7-Dimethyl-8-(D-ribityl)lumazine + 2 H2O + Orthophosphate (R04457, EC 2.5.1.78). Catalysed by 6,7-dimethyl-8-ribityllumazine synthase: C7N77_19955.
7. 6,7-Dimethyl-8-(D-ribityl)lumazine <=> Riboflavin. 2 6,7-Dimethyl-8-(D-ribityl)lumazine <=> Riboflavin + 5-Amino-6-(1-D-ribitylamino)uracil (R00066, EC 2.5.1.9). Catalysed by riboflavin synthase: C7N77_14855, C7N77_19965.
8. Riboflavin <=> FMN. ATP + Riboflavin <=> ADP + FMN (R00549, EC 2.7.1.26). Catalysed by riboflavin kinase / FMN adenylyltransferase: C7N77_01110.
9. FMN <=> FAD. ATP + FMN <=> Diphosphate + FAD (R00161, EC 2.7.7.2). Catalysed by riboflavin kinase / FMN adenylyltransferase: C7N77_01110.

Siroheme biosynthesis, glutamyl-tRNA => siroheme (module M00846, complete in this genome)
1. L-Glutamyl-tRNA(Glu) <=> (S)-4-Amino-5-oxopentanoate. Reaction R04109 (C7N77_19130), as in step 2 of module M00121.
2. (S)-4-Amino-5-oxopentanoate <=> 5-Aminolevulinate. Reaction R02272 (hemL, C7N77_17145), as in step 3 of module M00121.
3. 5-Aminolevulinate <=> Porphobilinogen. Reaction R00036 (C7N77_04400), as in step 4 of module M00121.
4. Porphobilinogen <=> Hydroxymethylbilane. Reaction R00084 (C7N77_02285), as in step 5 of module M00121.
5. Hydroxymethylbilane <=> Uroporphyrinogen III. Reaction R03165 (C7N77_02290), as in step 6 of module M00121.
6. Uroporphyrinogen III <=> Precorrin 2. 2 S-Adenosyl-L-methionine + Uroporphyrinogen III <=> 2 S-Adenosyl-L-homocysteine + Precorrin 2 (R03194, EC 2.1.1.107). Catalysed by uroporphyrin-III C-methyltransferase / precorrin-2 dehydrogenase / sirohydrochlorin ferrochelatase: cobA (C7N77_05140), cobA (C7N77_07650); uroporphyrin-III C-methyltransferase: cobA (C7N77_20270); uroporphyrin-III C-methyltransferase: C7N77_02295.
7. Precorrin 2 <=> Sirohydrochlorin. Precorrin 2 + NAD+ <=> Sirohydrochlorin + NADH + H+ (R03947, EC 1.3.1.76). Catalysed by uroporphyrin-III C-methyltransferase / precorrin-2 dehydrogenase / sirohydrochlorin ferrochelatase: cobA.
8. Sirohydrochlorin <=> Siroheme. Siroheme + 2 H+ <=> Fe2+ + Sirohydrochlorin (R02864, EC 4.99.1.4). Catalysed by uroporphyrin-III C-methyltransferase / precorrin-2 dehydrogenase / sirohydrochlorin ferrochelatase: cobA.

Shikimate pathway, phosphoenolpyruvate + erythrose-4P => chorismate (module M00022, complete in this genome)
1. Phosphoenolpyruvate + D-Erythrose 4-phosphate <=> 2-Dehydro-3-deoxy-D-arabino-heptonate 7-phosphate. Phosphoenolpyruvate + D-Erythrose 4-phosphate + H2O <=> 2-Dehydro-3-deoxy-D-arabino-heptonate 7-phosphate + Orthophosphate (R01826, EC 2.5.1.54). Catalysed by 3-deoxy-7-phosphoheptulonate synthase: C7N77_10510, C7N77_11865, C7N77_15985.
2. 2-Dehydro-3-deoxy-D-arabino-heptonate 7-phosphate <=> 3-Dehydroquinate. 2-Dehydro-3-deoxy-D-arabino-heptonate 7-phosphate <=> 3-Dehydroquinate + Orthophosphate (R03083, EC 4.2.3.4). Catalysed by 3-dehydroquinate synthase: C7N77_19315.
3. 3-Dehydroquinate <=> 3-Dehydroshikimate. 3-Dehydroquinate <=> 3-Dehydroshikimate + H2O (R03084, EC 4.2.1.10). Catalysed by 3-dehydroquinate dehydratase II: aroQ (C7N77_20040).
4. 3-Dehydroshikimate <=> Shikimate. Shikimate + NADP+ <=> 3-Dehydroshikimate + NADPH + H+ (R02413, EC 1.1.1.25). Catalysed by shikimate dehydrogenase: C7N77_03235.
5. Shikimate <=> Shikimate 3-phosphate. ATP + Shikimate <=> ADP + Shikimate 3-phosphate (R02412, EC 2.7.1.71). Catalysed by shikimate kinase: C7N77_19320.
6. Shikimate 3-phosphate <=> 5-O-(1-Carboxyvinyl)-3-phosphoshikimate. Phosphoenolpyruvate + Shikimate 3-phosphate <=> Orthophosphate + 5-O-(1-Carboxyvinyl)-3-phosphoshikimate (R03460, EC 2.5.1.19). Catalysed by 3-phosphoshikimate 1-carboxyvinyltransferase: aroA (C7N77_15990).
7. 5-O-(1-Carboxyvinyl)-3-phosphoshikimate <=> Chorismate. 5-O-(1-Carboxyvinyl)-3-phosphoshikimate <=> Chorismate + Orthophosphate (R01714, EC 4.2.3.5). Catalysed by chorismate synthase: C7N77_13770.

Tryptophan biosynthesis, chorismate => tryptophan (module M00023, complete in this genome)
1. Chorismate <=> Anthranilate. Chorismate + Ammonia <=> Anthranilate + Pyruvate + H2O (R00985, EC 4.1.3.27). Catalysed by anthranilate synthase component I: C7N77_10865; anthranilate synthase component II: C7N77_10860. Alternatively: Chorismate + L-Glutamine <=> Anthranilate + Pyruvate + L-Glutamate (R00986, EC 4.1.3.27). Catalysed by anthranilate synthase component I: C7N77_10865; anthranilate synthase component II: C7N77_10860.
2. Anthranilate <=> N-(5-Phospho-D-ribosyl)anthranilate. N-(5-Phospho-D-ribosyl)anthranilate + Diphosphate <=> Anthranilate + 5-Phospho-alpha-D-ribose 1-diphosphate (R01073, EC 2.4.2.18). Catalysed by anthranilate phosphoribosyltransferase: trpD (C7N77_10855).
3. N-(5-Phospho-D-ribosyl)anthranilate <=> 1-(2-Carboxyphenylamino)-1-deoxy-D-ribulose 5-phosphate (R03509, EC 5.3.1.24). Catalysed by indole-3-glycerol phosphate synthase / phosphoribosylanthranilate isomerase: C7N77_10850.
4. 1-(2-Carboxyphenylamino)-1-deoxy-D-ribulose 5-phosphate <=> Indoleglycerol phosphate. 1-(2-Carboxyphenylamino)-1-deoxy-D-ribulose 5-phosphate <=> Indoleglycerol phosphate + CO2 + H2O (R03508, EC 4.1.1.48). Catalysed by indole-3-glycerol phosphate synthase / phosphoribosylanthranilate isomerase: C7N77_10850.
5. Indoleglycerol phosphate <=> L-Tryptophan. L-Serine + Indoleglycerol phosphate <=> L-Tryptophan + D-Glyceraldehyde 3-phosphate + H2O (R02722, EC 4.2.1.20). Catalysed by tryptophan synthase alpha chain: C7N77_10840; tryptophan synthase beta chain: trpB (C7N77_10845).

Glyoxylate cycle (module M00012, complete in this genome)
1. Acetyl-CoA + Oxaloacetate <=> Citrate. Citrate + CoA <=> Acetyl-CoA + H2O + Oxaloacetate (R00351, EC 2.3.3.1, 2.3.3.5). Catalysed by citrate synthase: gltA (C7N77_15745); 2-methylcitrate synthase: C7N77_12235.
2. Citrate <=> cis-Aconitate. Citrate <=> cis-Aconitate + H2O (R01325, EC 4.2.1.3). Catalysed by aconitate hydratase 2 / 2-methylisocitrate dehydratase: acnB (C7N77_06460).
3. cis-Aconitate <=> Isocitrate. Isocitrate <=> cis-Aconitate + H2O (R01900, EC 4.2.1.3). Catalysed by aconitate hydratase 2 / 2-methylisocitrate dehydratase: acnB.
4. Isocitrate <=> Glyoxylate. Isocitrate <=> Succinate + Glyoxylate (R00479, EC 4.1.3.1). Catalysed by isocitrate/methylisocitrate lyase: C7N77_11340.
5. Acetyl-CoA + Glyoxylate <=> (S)-Malate. (S)-Malate + CoA <=> Acetyl-CoA + H2O + Glyoxylate (R00472, EC 2.3.3.9). Catalysed by malate synthase: C7N77_11345.
6. (S)-Malate <=> Oxaloacetate. (S)-Malate + NAD+ <=> Oxaloacetate + NADH + H+ (R00342, EC 1.1.1.37). Catalysed by malate dehydrogenase: C7N77_01225.

Threonine biosynthesis, aspartate => homoserine => threonine (module M00018, complete in this genome)
1. L-Aspartate <=> 4-Phospho-L-aspartate. ATP + L-Aspartate <=> ADP + 4-Phospho-L-aspartate (R00480, EC 2.7.2.4). Catalysed by aspartate kinase: C7N77_01635, C7N77_16430; bifunctional aspartokinase / homoserine dehydrogenase 1: C7N77_10235; bifunctional aspartokinase / homoserine dehydrogenase 2: C7N77_07095.
2. 4-Phospho-L-aspartate <=> L-Aspartate 4-semialdehyde. L-Aspartate 4-semialdehyde + Orthophosphate + NADP+ <=> 4-Phospho-L-aspartate + NADPH + H+ (R02291, EC 1.2.1.11). Catalysed by aspartate-semialdehyde dehydrogenase: C7N77_12120, asd (C7N77_15630).
3. L-Aspartate 4-semialdehyde <=> L-Homoserine. L-Homoserine + NAD+ <=> L-Aspartate 4-semialdehyde + NADH + H+ (R01773, EC 1.1.1.3). Catalysed by bifunctional aspartokinase / homoserine dehydrogenase 1: C7N77_10235; bifunctional aspartokinase / homoserine dehydrogenase 2: C7N77_07095. Alternatively: L-Homoserine + NADP+ <=> L-Aspartate 4-semialdehyde + NADPH + H+ (R01775, EC 1.1.1.3). Catalysed by bifunctional aspartokinase / homoserine dehydrogenase 1: C7N77_10235; bifunctional aspartokinase / homoserine dehydrogenase 2: C7N77_07095.
4. L-Homoserine <=> O-Phospho-L-homoserine. ATP + L-Homoserine <=> ADP + O-Phospho-L-homoserine (R01771, EC 2.7.1.39). Catalysed by homoserine kinase: C7N77_10240.
5. O-Phospho-L-homoserine <=> L-Threonine. O-Phospho-L-homoserine + H2O <=> L-Threonine + Orthophosphate (R01466, EC 4.2.3.1). Catalysed by threonine synthase: C7N77_07270.

Leucine biosynthesis, 2-oxoisovalerate => 2-oxoisocaproate (module M00432, complete in this genome)
1. 3-Methyl-2-oxobutanoic acid + Acetyl-CoA <=> alpha-Isopropylmalate. alpha-Isopropylmalate + CoA <=> Acetyl-CoA + 3-Methyl-2-oxobutanoic acid + H2O (R01213, EC 2.3.3.13). Catalysed by 2-isopropylmalate synthase: C7N77_07965, leuA (C7N77_11915).
2. alpha-Isopropylmalate <=> (2R,3S)-3-Isopropylmalate. alpha-Isopropylmalate <=> 2-Isopropylmaleate + H2O (R03968, EC 4.2.1.33). Catalysed by 3-isopropylmalate/(R)-2-methylmalate dehydratase large subunit: leuC (C7N77_07955); 3-isopropylmalate/(R)-2-methylmalate dehydratase small subunit: leuD (C7N77_07950). Then: (2R,3S)-3-Isopropylmalate <=> 2-Isopropylmaleate + H2O (R04001, EC 4.2.1.33). Catalysed by 3-isopropylmalate/(R)-2-methylmalate dehydratase large subunit: leuC; 3-isopropylmalate/(R)-2-methylmalate dehydratase small subunit: leuD.
3. (2R,3S)-3-Isopropylmalate => 4-Methyl-2-oxopentanoate. (2R,3S)-3-Isopropylmalate + NAD+ <=> (2S)-2-Isopropyl-3-oxosuccinate + NADH + H+ (R04426, EC 1.1.1.85). Catalysed by 3-isopropylmalate dehydrogenase: leuB (C7N77_07960). Then: 4-Methyl-2-oxopentanoate + CO2 <=> (2S)-2-Isopropyl-3-oxosuccinate (R01652). Non-enzymatic.

dTDP-L-Rha biosynthesis, Glc-1P => dTDP-L-Rha (module M00793, complete in this genome)
1. D-Glucose 1-phosphate <=> dTDP-glucose. dTTP + D-Glucose 1-phosphate <=> Diphosphate + dTDP-glucose (R02328, EC 2.7.7.24). Catalysed by glucose-1-phosphate thymidylyltransferase: C7N77_17390.
2. dTDP-glucose <=> dTDP-4-oxo-6-deoxy-D-glucose. dTDP-glucose <=> dTDP-4-oxo-6-deoxy-D-glucose + H2O (R06513, EC 4.2.1.46). Catalysed by dTDP-glucose 4,6-dehydratase: rfbB (C7N77_17380).
3. dTDP-4-oxo-6-deoxy-D-glucose <=> dTDP-4-dehydro-beta-L-rhamnose (R06514, EC 5.1.3.13). Catalysed by dTDP-4-dehydrorhamnose 3,5-epimerase: rfbC (C7N77_17395).
4. dTDP-4-dehydro-beta-L-rhamnose <=> dTDP-L-rhamnose. dTDP-L-rhamnose + NADP+ <=> dTDP-4-dehydro-beta-L-rhamnose + NADPH + H+ (R02777, EC 1.1.1.133). Catalysed by dTDP-4-dehydrorhamnose reductase: C7N77_17385.

Phenylalanine biosynthesis, chorismate => phenylpyruvate => phenylalanine (module M00024, complete in this genome)
1. Chorismate <=> Prephenate (R01715, EC 5.4.99.5). Catalysed by chorismate mutase / prephenate dehydratase: pheA (C7N77_08800); chorismate mutase / prephenate dehydrogenase: tyrA (C7N77_17580).
2. Prephenate <=> Phenylpyruvate. Prephenate <=> Phenylpyruvate + H2O + CO2 (R01373, EC 4.2.1.51). Catalysed by chorismate mutase / prephenate dehydratase: pheA.
3. Phenylpyruvate <=> L-Phenylalanine. L-Phenylalanine + 2-Oxoglutarate <=> Phenylpyruvate + L-Glutamate (R00694, EC 2.6.1.1, 2.6.1.57, 2.6.1.9). Catalysed by aspartate aminotransferase: C7N77_11520; histidinol-phosphate aminotransferase: C7N77_14510; aromatic-amino-acid transaminase: C7N77_00770.

Cysteine biosynthesis, serine => cysteine (module M00021, complete in this genome)
1. L-Serine <=> O-Acetyl-L-serine. L-Serine + Acetyl-CoA <=> O-Acetyl-L-serine + CoA (R00586, EC 2.3.1.30). Catalysed by serine O-acetyltransferase: C7N77_03605.
2. O-Acetyl-L-serine + Hydrogen sulfide <=> L-Cysteine. O-Acetyl-L-serine + Hydrogen sulfide <=> L-Cysteine + Acetate (R00897, EC 2.5.1.47). Catalysed by cysteine synthase: cysK (C7N77_10135).

Menaquinone biosynthesis, chorismate (+ polyprenyl-PP) => menaquinol (module M00116, partly present)
1. Chorismate <=> Isochorismate (R01717, EC 5.4.4.2). Catalysed by isochorismate synthase: C7N77_16100; menaquinone-specific isochorismate synthase: C7N77_02040.
2. Isochorismate <=> 2-Succinyl-5-enolpyruvyl-6-hydroxy-3-cyclohexene-1-carboxylate. Reaction R08165. No gene is listed for this step.
3. 2-Succinyl-5-enolpyruvyl-6-hydroxy-3-cyclohexene-1-carboxylate <=> (1R,6R)-6-Hydroxy-2-succinylcyclohexa-2,4-diene-1-carboxylate. 2-Succinyl-5-enolpyruvyl-6-hydroxy-3-cyclohexene-1-carboxylate <=> (1R,6R)-6-Hydroxy-2-succinylcyclohexa-2,4-diene-1-carboxylate + Pyruvate (R08166, EC 4.2.99.20). Catalysed by 2-succinyl-6-hydroxy-2,4-cyclohexadiene-1-carboxylate synthase: menH (C7N77_02050).
4. (1R,6R)-6-Hydroxy-2-succinylcyclohexa-2,4-diene-1-carboxylate <=> 2-Succinylbenzoate. 2-Succinylbenzoate + H2O <=> (1R,6R)-6-Hydroxy-2-succinylcyclohexa-2,4-diene-1-carboxylate (R04031, EC 4.2.1.113). Catalysed by o-succinylbenzoate synthase: menC (C7N77_02060).
5. 2-Succinylbenzoate <=> 2-Succinylbenzoyl-CoA. ATP + 2-Succinylbenzoate + CoA <=> AMP + Diphosphate + 2-Succinylbenzoyl-CoA (R04030, EC 6.2.1.26). Catalysed by o-succinylbenzoate---CoA ligase: C7N77_02065.
6. 2-Succinylbenzoyl-CoA <=> 1,4-Dihydroxy-2-naphthoyl-CoA. 2-Succinylbenzoyl-CoA <=> 1,4-Dihydroxy-2-naphthoyl-CoA + H2O (R07263, EC 4.1.3.36). Catalysed by naphthoate synthase: C7N77_02055.
7. 1,4-Dihydroxy-2-naphthoyl-CoA <=> 1,4-Dihydroxy-2-naphthoate. 1,4-Dihydroxy-2-naphthoyl-CoA + H2O <=> 1,4-Dihydroxy-2-naphthoate + CoA (R07262, EC 3.1.2.28). Catalysed by 1,4-dihydroxy-2-naphthoyl-CoA hydrolase: C7N77_12415.
8. 1,4-Dihydroxy-2-naphthoate + all-trans-Polyprenyl diphosphate <=> Demethylmenaquinol. all-trans-Polyprenyl diphosphate + 1,4-Dihydroxy-2-naphthoate <=> Demethylmenaquinol + Diphosphate + CO2 (R10757, EC 2.5.1.74). Catalysed by 1,4-dihydroxy-2-naphthoate polyprenyltransferase: C7N77_02035.
9. Demethylmenaquinol <=> Menaquinol. Demethylmenaquinol + S-Adenosyl-L-methionine <=> Menaquinol + S-Adenosyl-L-homocysteine (R09736, EC 2.1.1.163). Catalysed by demethylmenaquinone methyltransferase / 2-methoxy-6-polyprenyl-1,4-benzoquinol methylase: C7N77_04365.

Ubiquinone biosynthesis, prokaryotes, chorismate (+ polyprenyl-PP) => ubiquinol (module M00117, partly present)
1. Chorismate <=> 4-Hydroxybenzoate. Reaction R01302. No gene is listed for this step.
2. 4-Hydroxybenzoate + all-trans-Polyprenyl diphosphate <=> 4-Hydroxy-3-polyprenylbenzoate. all-trans-Polyprenyl diphosphate + 4-Hydroxybenzoate <=> 4-Hydroxy-3-polyprenylbenzoate + Diphosphate (R05000, EC 2.5.1.39). Catalysed by 4-hydroxybenzoate polyprenyltransferase: ubiA (C7N77_03655).
3. 4-Hydroxy-3-polyprenylbenzoate <=> 2-Polyprenylphenol. 2-Polyprenylphenol + CO2 <=> 4-Hydroxy-3-polyprenylbenzoate (R04985, EC 4.1.1.98). Catalysed by 4-hydroxy-3-polyprenylbenzoate decarboxylase: C7N77_04450; flavin prenyltransferase: C7N77_07740.
4. 2-Polyprenylphenol <=> 2-Polyprenyl-6-hydroxyphenol. 2-Polyprenylphenol + NADPH + H+ + Oxygen <=> 2-Polyprenyl-6-hydroxyphenol + NADP+ + H2O (R08768, EC 1.14.13.240). Catalysed by 2-polyprenylphenol 6-hydroxylase: C7N77_12545.
5. 2-Polyprenyl-6-hydroxyphenol <=> 2-Polyprenyl-6-methoxyphenol. 2-Polyprenyl-6-hydroxyphenol + S-Adenosyl-L-methionine <=> 2-Polyprenyl-6-methoxyphenol + S-Adenosyl-L-homocysteine (R08769, EC 2.1.1.222). Catalysed by 2-polyprenyl-6-hydroxyphenyl methylase / 3-demethylubiquinone-9 3-methyltransferase: C7N77_13845.
6. 2-Polyprenyl-6-methoxyphenol <=> 2-Methoxy-6-all-trans-polyprenyl-1,4-benzoquinol. 2-Polyprenyl-6-methoxyphenol + Oxygen <=> 2-Methoxy-6-all-trans-polyprenyl-1,4-benzoquinol + H2O (R12658, EC 1.14.13.-). Catalysed by 2-octaprenyl-6-methoxyphenol hydroxylase: C7N77_12540.
7. 2-Methoxy-6-all-trans-polyprenyl-1,4-benzoquinol <=> 5-Methoxy-2-methyl-3-(all-trans-polyprenyl)benzene-1,4-diol. S-Adenosyl-L-methionine + 2-Methoxy-6-all-trans-polyprenyl-1,4-benzoquinol <=> S-Adenosyl-L-homocysteine + 5-Methoxy-2-methyl-3-(all-trans-polyprenyl)benzene-1,4-diol (R09737, EC 2.1.1.201). Catalysed by demethylmenaquinone methyltransferase / 2-methoxy-6-polyprenyl-1,4-benzoquinol methylase: C7N77_04365.
8. 5-Methoxy-2-methyl-3-(all-trans-polyprenyl)benzene-1,4-diol <=> 3-Demethylubiquinol. 5-Methoxy-2-methyl-3-(all-trans-polyprenyl)benzene-1,4-diol + Reduced acceptor + Oxygen <=> 3-Demethylubiquinol + Acceptor + H2O (R12067, EC 1.14.99.60). Catalysed by 3-demethoxyubiquinol 3-hydroxylase: ubiF (C7N77_19565).
9. 3-Demethylubiquinol <=> Ubiquinol. S-Adenosyl-L-methionine + 3-Demethylubiquinol <=> S-Adenosyl-L-homocysteine + Ubiquinol (R12657, EC 2.1.1.64). Catalysed by 2-polyprenyl-6-hydroxyphenyl methylase / 3-demethylubiquinone-9 3-methyltransferase: C7N77_13845.

C5 isoprenoid biosynthesis, non-mevalonate pathway (module M00096, partly present)
1. D-Glyceraldehyde 3-phosphate + Pyruvate <=> 1-Deoxy-D-xylulose 5-phosphate. Pyruvate + D-Glyceraldehyde 3-phosphate <=> 1-Deoxy-D-xylulose 5-phosphate + CO2 (R05636, EC 2.2.1.7). Catalysed by 1-deoxy-D-xylulose-5-phosphate synthase: C7N77_19915.
2. 1-Deoxy-D-xylulose 5-phosphate <=> 2-C-Methyl-D-erythritol 4-phosphate. 2-C-Methyl-D-erythritol 4-phosphate + NADP+ <=> 1-Deoxy-D-xylulose 5-phosphate + NADPH + H+ (R05688, EC 1.1.1.267). Catalysed by 1-deoxy-D-xylulose-5-phosphate reductoisomerase: C7N77_09270.
3. 2-C-Methyl-D-erythritol 4-phosphate <=> 4-(Cytidine 5'-diphospho)-2-C-methyl-D-erythritol. 2-C-Methyl-D-erythritol 4-phosphate + CTP <=> 4-(Cytidine 5'-diphospho)-2-C-methyl-D-erythritol + Diphosphate (R05633, EC 2.7.7.60). Catalysed by 2-C-methyl-D-erythritol 4-phosphate cytidylyltransferase: C7N77_07500.
